# Purine metabolism - Gemella sp. ND 6198
KEGG pathway geq00230
Organism: Gemella sp. ND 6198 (Prokaryotes > Bacteria > Bacilli > Gemella)
The steps and any description are KEGG's general ones. This genome's genes are matched to them by orthology.
Only part of this genome's gene assignments is listed here.
Class: Metabolism > Nucleotide metabolism

## De novo purine biosynthesis, PRPP + glutamine => IMP (module M00048, complete in this genome)
Step 1: 5-Phospho-alpha-D-ribose 1-diphosphate + L-Glutamine => 5-Phosphoribosylamine. Reaction R01072.
Step 2: 5-Phosphoribosylamine => 5'-Phosphoribosylglycinamide. Reaction R04144.
Step 3: 5'-Phosphoribosylglycinamide => 5'-Phosphoribosyl-N-formylglycinamide. 10-Formyltetrahydrofolate + 5'-Phosphoribosylglycinamide <=> Tetrahydrofolate + 5'-Phosphoribosyl-N-formylglycinamide (R04325, EC 2.1.2.2). Catalysed by phosphoribosylglycinamide formyltransferase 1: purN (CG018_06630).
Step 4: 5'-Phosphoribosyl-N-formylglycinamide => 2-(Formamido)-N1-(5'-phosphoribosyl)acetamidine. ATP + 5'-Phosphoribosyl-N-formylglycinamide + L-Glutamine + H2O <=> ADP + Orthophosphate + 2-(Formamido)-N1-(5'-phosphoribosyl)acetamidine + L-Glutamate (R04463, EC 6.3.5.3). Catalysed by phosphoribosylformylglycinamidine synthase: CG018_06610.
Step 5: 2-(Formamido)-N1-(5'-phosphoribosyl)acetamidine => Aminoimidazole ribotide. ATP + 2-(Formamido)-N1-(5'-phosphoribosyl)acetamidine <=> ADP + Orthophosphate + Aminoimidazole ribotide (R04208, EC 6.3.3.1). Catalysed by phosphoribosylformylglycinamidine cyclo-ligase: CG018_06625.
Step 6: Aminoimidazole ribotide => 5-Carboxyamino-1-(5-phospho-D-ribosyl)imidazole. Reaction R07404.
Step 7: 5-Carboxyamino-1-(5-phospho-D-ribosyl)imidazole <=> 1-(5-Phospho-D-ribosyl)-5-amino-4-imidazolecarboxylate (R07405, EC 5.4.99.18). Catalysed by 5-(carboxyamino)imidazole ribonucleotide mutase: purE (CG018_06600).
Step 8: 1-(5-Phospho-D-ribosyl)-5-amino-4-imidazolecarboxylate <=> 1-(5'-Phosphoribosyl)-5-amino-4-(N-succinocarboxamide)-imidazole. Reaction R04591.
Step 9: 1-(5'-Phosphoribosyl)-5-amino-4-(N-succinocarboxamide)-imidazole <=> 1-(5'-Phosphoribosyl)-5-amino-4-imidazolecarboxamide. Reaction R04559.
Step 10: 1-(5'-Phosphoribosyl)-5-amino-4-imidazolecarboxamide => 1-(5'-Phosphoribosyl)-5-formamido-4-imidazolecarboxamide. 10-Formyltetrahydrofolate + 1-(5'-Phosphoribosyl)-5-amino-4-imidazolecarboxamide <=> Tetrahydrofolate + 1-(5'-Phosphoribosyl)-5-formamido-4-imidazolecarboxamide (R04560, EC 2.1.2.3). Catalysed by phosphoribosylaminoimidazolecarboxamide formyltransferase / IMP cyclohydrolase: purH (CG018_06635).
Step 11: 1-(5'-Phosphoribosyl)-5-formamido-4-imidazolecarboxamide <=> IMP. IMP + H2O <=> 1-(5'-Phosphoribosyl)-5-formamido-4-imidazolecarboxamide (R01127, EC 3.5.4.10). Catalysed by phosphoribosylaminoimidazolecarboxamide formyltransferase / IMP cyclohydrolase: purH.

## Further reactions
Inosine <=> Hypoxanthine. Inosine + Orthophosphate <=> Hypoxanthine + alpha-D-Ribose 1-phosphate (R01863, EC 2.4.2.1). Catalysed by purine-nucleoside phosphorylase: deoD (CG018_00630).
Guanosine <=> Guanine. Guanosine + Orthophosphate <=> Guanine + alpha-D-Ribose 1-phosphate (R02147, EC 2.4.2.1). Catalysed by purine-nucleoside phosphorylase: deoD.
Hypoxanthine => IMP. IMP + Diphosphate <=> Hypoxanthine + 5-Phospho-alpha-D-ribose 1-diphosphate (R01132, EC 2.4.2.8). Catalysed by hypoxanthine phosphoribosyltransferase: hpt (CG018_02430).
Adenine <=> Deoxyadenosine. Deoxyadenosine + Orthophosphate <=> Adenine + 2-Deoxy-D-ribose 1-phosphate (R02557, EC 2.4.2.1). Catalysed by purine-nucleoside phosphorylase: deoD.
Deoxyinosine <=> Hypoxanthine. Deoxyinosine + Orthophosphate <=> Hypoxanthine + 2-Deoxy-D-ribose 1-phosphate (R02748, EC 2.4.2.1). Catalysed by purine-nucleoside phosphorylase: deoD.
Adenosine <=> Adenine. Adenosine + Orthophosphate <=> Adenine + alpha-D-Ribose 1-phosphate (R01561, EC 2.4.2.1). Catalysed by purine-nucleoside phosphorylase: deoD.
Xanthine => Xanthosine 5'-phosphate. Xanthosine 5'-phosphate + Diphosphate <=> Xanthine + 5-Phospho-alpha-D-ribose 1-diphosphate (R02142, EC 2.4.2.8). Catalysed by hypoxanthine phosphoribosyltransferase: hpt.
Xanthosine <=> Xanthine. Xanthosine + Orthophosphate <=> Xanthine + alpha-D-Ribose 1-phosphate (R02297, EC 2.4.2.1). Catalysed by purine-nucleoside phosphorylase: deoD.
ADP => dADP. dADP + Thioredoxin disulfide + H2O <=> Thioredoxin + ADP (R02017, EC 1.17.4.1). Catalysed by ribonucleoside-diphosphate reductase beta chain: nrdF (CG018_03810).
Guanine => GMP. GMP + Diphosphate <=> Guanine + 5-Phospho-alpha-D-ribose 1-diphosphate (R01229, EC 2.4.2.8). Catalysed by hypoxanthine phosphoribosyltransferase: hpt.
GDP => dGDP. dGDP + Thioredoxin disulfide + H2O <=> GDP + Thioredoxin (R02019, EC 1.17.4.1). Catalysed by ribonucleoside-diphosphate reductase beta chain: nrdF.
Deoxyguanosine <=> Guanine. Deoxyguanosine + Orthophosphate <=> Guanine + 2-Deoxy-D-ribose 1-phosphate (R01969, EC 2.4.2.1). Catalysed by purine-nucleoside phosphorylase: deoD.
GTP => Guanosine 3'-diphosphate 5'-triphosphate. ATP + GTP <=> AMP + Guanosine 3'-diphosphate 5'-triphosphate (R00429, EC 2.7.6.5). Catalysed by GTP diphosphokinase / guanosine-3',5'-bis(diphosphate) 3'-diphosphatase: CG018_05230; GTP pyrophosphokinase: CG018_03000.
Guanosine 3',5'-bis(diphosphate) <=> GDP. Guanosine 3',5'-bis(diphosphate) + H2O <=> GDP + Diphosphate (R00336, EC 3.1.7.2). Catalysed by GTP diphosphokinase / guanosine-3',5'-bis(diphosphate) 3'-diphosphatase: CG018_05230.

## Modules complete in this genome
De novo purine biosynthesis, PRPP + glutamine => IMP (M00048)
